SRR9206313.asm1 (Gibbons-Lab/2021_microbiome_course_data): Fatty Acid Metabolism
Organism: an organism or community that the file does not name
59 reactions and 12 genes.
The model file names no subsystems; reactions are grouped by the subsystem or pathway that their identifiers have in BiGG, VMH, KEGG or MetaCyc, so a group may be only a fragment of its pathway.

1. 3 hydroxyacyl CoA dehydratase  3 hydroxynonanoyl CoA (ECOAH15)
   H2O + Nona 2 enoyl CoA ⇌ 3 Hydroxynonanoyl CoA  (cytosol)
   Genes: k141_114_22

2. 3 hydroxyacyl CoA dehydrogenase  3 oxononaryl CoA (HACD11i)
   3 Hydroxynonanoyl CoA + NAD+ → 3 Oxononanoyl CoA + H+ + NADH  (cytosol)
   Genes: k141_96_405

3. 3 hydroxyacyl CoA dehydratase  3 hydroxy 6 acetylthiohexanoyl CoA (ECOAH23)
   6 acetylthiohex 2 enoyl CoA + H2O ⇌ 3 Hydroxy 6 acetylthiohexanoyl CoA  (cytosol)
   Genes: k141_114_22

4. 3 hydroxyacyl CoA dehydrogenase  3 oxo 6acetylthiohexanoyl CoA (HACD19i)
   3 Hydroxy 6 acetylthiohexanoyl CoA + NAD+ → 3 Oxo 6 acetylthiohexanoyl CoA + H+ + NADH  (cytosol)
   Genes: k141_96_405

5. 3 hydroxyacyl CoA dehydratase  3 hydroxy  11Z  octadecenyl CoA (ECOAH25)
   3 hydroxy 11Z octadecenyl CoA ⇌ H2O + Trans cis octadeca 2 11 dienoyl CoA  (cytosol)
   Genes: k141_114_22

6. Acyl CoA dehydrogenase  vaccenyl CoA (ACOAD22f)
   FAD + Vaccenyl coenzyme A ⇌ FADH2 + Trans cis octadeca 2 11 dienoyl CoA  (cytosol)

7. 3 hydroxyacyl CoA dehydratase  3 hydroxy  7Z  tetradecenyl CoA (ECOAH27)
   S 3 hydroxy 7Z tetradecenyl CoA ⇌ H2O + Trans cis tetradeca 2 7 dienoyl CoA  (cytosol)
   Genes: k141_114_22

8. 3 hydroxyacyl CoA dehydratase  3 hydroxy  5Z  dodedecenyl CoA (ECOAH28)
   S 3 hydroxy 5Z dodedecenyl CoA ⇌ Trans cis dodedeca 2 5 dienoyl CoA + H2O  (cytosol)
   Genes: k141_114_22

9. 3 hydroxyacyl CoA dehydratase  3 hydroxy  5Z  tetradecenyl CoA (ECOAH31)
   3-hydroxy-(5Z)-dodecenoyl-CoA ⇌ H2O + Trans cis tetradeca 2 5 dienoyl CoA  (cytosol)
   Genes: k141_114_22

10. 3 hydroxyacyl CoA dehydratase  3 hydroxy  5Z 8Z  tetradec dienyl CoA (ECOAH36)
   S 3 hydroxy 5Z 8Z tetradecedienyl CoA ⇌ H2O + Trans cis cis tetradec 2 5 8 trienoyl CoA  (cytosol)
   Genes: k141_114_22

11. 3 hydroxyacyl CoA dehydratase  3 hydroxy  6Z  dodedecenyl CoA (ECOAH37)
   S 3 hydroxy 6Z dodedecenyl CoA ⇌ Trans cis dodedec 2 6 dienoyl CoA + H2O  (cytosol)
   Genes: k141_114_22

12. 3 hydroxyacyl CoA dehydratase  3 hydroxy  4Z  decenyl CoA (ECOAH38)
   3 Hydroxy 4Z decenoyl CoA ⇌ 2 trans 4 cis decadienoyl CoA + H2O  (cytosol)
   Genes: k141_114_22

13. Linoleoyl-CoA hydrolase (18:2(9Z,12Z)) (FACOAE1829Z12Z), EC 3.1.2.2
   H2O + Linoleic coenzyme A → CoA + H+ + Linoleic acid (all cis C18:2) n-6  (cytosol)
   Rhea 40143, 40144; KEGG R08177; MetaNetX MNXR99136

14. Fatty acid  CoA ligase  tetradecenoate (FACOAL141), EC 6.2.1.3
   ATP + CoA + Tetradecenoate (n-C14:1) → AMP + Diphosphate + Tetradecenoyl-CoA (n-C14:1CoA)  (cytosol)
   Genes: k141_104_23 or k141_104_53 or k141_72_47 or k141_94_148
   MetaNetX MNXR99148

15. Fatty acid CoA ligase  octadecenoate transport via vectoral Co A coupling (FACOAL181d11tpp)
   ATP [cytosol] + CoA [cytosol] + H+ [periplasm] + Vaccenic acid [periplasm] → AMP [cytosol] + H+ [cytosol] + Diphosphate [cytosol] + Vaccenyl coenzyme A [cytosol]
   Genes: k141_104_23 or k141_33_41

16. Palmitoyl Coenzyme A Hydrolase (HMR_0260)
   H2O + Vaccenyl coenzyme A → CoA + H+ + Vaccenic acid  (cytosol)

17. Fatty acid  CoA ligase  hexanoate (FACOAL60i)
   ATP + CoA + Hexanoate (n-C6:0) → AMP + Hexanoyl-CoA (n-C6:0CoA) + Diphosphate  (cytosol)
   Genes: k141_104_23

18. Fatty acid  CoA ligase  heptanoate transport via vectoral Co A coupling (FACOAL70t2pp)
   ATP [cytosol] + CoA [cytosol] + H+ [periplasm] + Heptanoate [periplasm] → AMP [cytosol] + H+ [cytosol] + Heptanoyl-COA [cytosol] + Diphosphate [cytosol]
   Genes: k141_104_23 or k141_33_41

19. Acyl CoA dehydrogenase  heptanoyl CoA (ACOAD10f)
   FAD + Heptanoyl-COA + 2 H+ ⇌ FADH2 + Hep 2 enoyl CoA  (cytosol)

20. 3 hydroxyacyl CoA dehydratase  3 hydroxyheptanoyl CoA (ECOAH14)
   H2O + Hep 2 enoyl CoA ⇌ 3 Hydroxyheptanoyl CoA  (cytosol)
   Genes: k141_114_22

21. 3 hydroxyacyl CoA dehydrogenase   3 oxoheptaryl CoA (HACD10i)
   3 Hydroxyheptanoyl CoA + NAD+ → 3 oxoheptanoyl CoA + H+ + NADH  (cytosol)
   Genes: k141_96_405

22. Acetyl CoA C acyltransferase  3 oxoheptaryl CoA (KAT10)
   3 oxoheptanoyl CoA + CoA → Acetyl-CoA + Pentanoyl-CoA  (cytosol)

23. Fatty acid synthase  n C80   lumped reaction (FAS80_L), EC 2.3.1.85
   Acetyl-CoA + 8 H+ + 3 Malonyl CoA + 6 NADPH → 3 CO2 + 4 CoA + 2 H2O + 6 NADP+ + Octanoate (n-C8:0)  (cytosol)
   Genes: k141_33_24
   MetaNetX MNXR99416

24. Fatty acid synthase  n C100 (FAS100), EC 2.3.1.85
   3 H+ + Malonyl CoA + 2 NADPH + Octanoate (n-C8:0) → CO2 + CoA + Decanoate (n-C10:0) + H2O + 2 NADP+  (cytosol)
   Genes: k141_33_24
   MetaNetX MNXR99382

25. Fatty acid synthase  n C120 (FAS120), EC 2.3.1.85
   Decanoate (n-C10:0) + 3 H+ + Malonyl CoA + 2 NADPH → CO2 + CoA + Dodecanoate (n-C12:0) + H2O + 2 NADP+  (cytosol)
   Genes: k141_33_24
   MetaNetX MNXR99386

26. Fatty acid synthase  n C140 (FAS140), EC 2.3.1.85
   Dodecanoate (n-C12:0) + 3 H+ + Malonyl CoA + 2 NADPH → CO2 + CoA + H2O + 2 NADP+ + Tetradecanoate (n-C14:0)  (cytosol)
   Genes: k141_33_24 or k141_46_3
   MetaNetX MNXR99390

27. Fatty acid synthase  n C160 (FAS160), EC 2.3.1.85
   3 H+ + Malonyl CoA + 2 NADPH + Tetradecanoate (n-C14:0) → CO2 + CoA + H2O + Hexadecanoate (n-C16:0) + 2 NADP+  (cytosol)
   Genes: k141_33_24
   MetaNetX MNXR99396

28. Fatty acid synthase  n C180 (FAS180), EC 2.3.1.85
   3 H+ + Hexadecanoate (n-C16:0) + Malonyl CoA + 2 NADPH → CO2 + CoA + H2O + 2 NADP+ + Octadecanoate (n-C18:0)  (cytosol)
   Genes: k141_33_24
   MetaNetX MNXR99402

29. Fatty acid oxidation (octadecanoate) (FAO3)
   ATP + 9 CoA + 8 FAD + 8 H2O + 8 NAD+ + Octadecanoate (n-C18:0) → 9 Acetyl-CoA + AMP + 8 FADH2 + 8 H+ + 8 NADH + Diphosphate  (cytosol)
   MetaNetX MNXR99259

30. Fatty acid synthase  n C181 (FAS181)
   4 H+ + Hexadecanoate (n-C16:0) + Malonyl CoA + 3 NADPH + O2 → CO2 + CoA + 3 H2O + 3 NADP+ + Octadecenoate (n-C18:1)  (cytosol)
   Genes: k141_33_24
   MetaNetX MNXR99406

31. Fatty acid synthase  n C161 (FAS161)
   4 H+ + Malonyl CoA + 3 NADPH + O2 + Tetradecanoate (n-C14:0) → CO2 + CoA + 3 H2O + Hexadecenoate (n-C16:1) + 3 NADP+  (cytosol)
   Genes: k141_33_24
   MetaNetX MNXR99400

32. Long-Chain-Fatty-Acid Coenzyme A Ligase (HMR_0188)
   ATP + CoA + Dodecanoate (n-C12:0) → AMP + Dodecanoyl-CoA (n-C12:0CoA) + Diphosphate  (cytosol)
   Genes: k141_104_23 or k141_104_53 or k141_72_47 or k141_94_148

33. Fatty acid CoA thioesterase  pentanoate (FACOAE50)
   H2O + Pentanoyl-CoA → CoA + H+ + Pentanoate  (cytosol)

34. Fatty acid  CoA ligase  pentanoate (FACOAL50i)
   ATP + CoA + Pentanoate → AMP + Diphosphate + Pentanoyl-CoA  (cytosol)
   Genes: k141_104_23

35. Fatty acid CoA thioesterase  heptanoate (FACOAE70)
   H2O + Heptanoyl-COA → CoA + H+ + Heptanoate  (cytosol)

36. Acyl-CoA synthetase (7:0) (FACOAL_70_c)
   ATP + CoA + Heptanoate → AMP + Heptanoyl-COA + Diphosphate  (cytosol)
   Genes: k141_104_23 or k141_94_148

37. Fatty acid  CoA ligase  Phenyl decanoate transport via vectoral Co A coupling (FACOALP100t2pp)
   ATP [cytosol] + CoA [cytosol] + H+ [periplasm] + 10 Phenyldecanoic acid [periplasm] → AMP [cytosol] + H+ [cytosol] + Phenyl Decanoyl CoA Phe C100CoA [cytosol] + Diphosphate [cytosol]
   Genes: k141_104_23 or k141_33_41

38. Acyl CoA dehydrogenase  Phenyldecanoyl CoA (ACOAD12f)
   FAD + Phenyl Decanoyl CoA Phe C100CoA + 2 H+ ⇌ FADH2 + Phenyl deca 2 enoyl CoA  (cytosol)
   Genes: k141_27_56

39. Fatty acid  CoA ligase  Phenyl pentanoate transport via vectoral Co A coupling (FACOALP50t2pp)
   ATP [cytosol] + CoA [cytosol] + H+ [periplasm] + 5 phenylvaleric acid [periplasm] → AMP [cytosol] + H+ [cytosol] + Diphosphate [cytosol] + Phenyl Pentanoyl CoA Phe C50CoA [cytosol]
   Genes: k141_104_23 or k141_33_41

40. Acyl CoA dehydrogenase  Phenylpentanoyl CoA (ACOAD17f)
   FAD + Phenyl Pentanoyl CoA Phe C50CoA + 2 H+ ⇌ FADH2 + Phenyl pent 2 enoyl CoA  (cytosol)
   Genes: k141_27_56

41. Fatty acid  CoA ligase  Phenyl hexanoate transport via vectoral Co A coupling (FACOALP60t2pp)
   ATP [cytosol] + CoA [cytosol] + H+ [periplasm] + 6 Phenylhexanoic acid [periplasm] → AMP [cytosol] + H+ [cytosol] + Phenyl Hexanoyl CoA Phe C160CoA [cytosol] + Diphosphate [cytosol]
   Genes: k141_104_23 or k141_33_41

42. Acyl CoA dehydrogenase  Phenylhexanoyl CoA (ACOAD16f)
   FAD + Phenyl Hexanoyl CoA Phe C160CoA + 2 H+ ⇌ FADH2 + Phenyl hexa 2 enoyl CoA  (cytosol)
   Genes: k141_27_56

43. Fatty acid  CoA ligase  Phenyl heptanoate transport via vectoral Co A coupling (FACOALP70t2pp)
   ATP [cytosol] + CoA [cytosol] + H+ [periplasm] + 7 Phenylheptanoic acid [periplasm] → AMP [cytosol] + H+ [cytosol] + Phenyl Heptanoyl CoA Phe C70CoA [cytosol] + Diphosphate [cytosol]
   Genes: k141_104_23 or k141_33_41

44. Acyl CoA dehydrogenase  Phenylheptanoyl CoA (ACOAD15f)
   FAD + Phenyl Heptanoyl CoA Phe C70CoA + 2 H+ ⇌ FADH2 + Phenyl hepta 2 enoyl CoA  (cytosol)
   Genes: k141_27_56

45. Fatty acid  CoA ligase  Phenyl octanoate transport via vectoral Co A coupling (FACOALP80t2pp)
   ATP [cytosol] + CoA [cytosol] + H+ [periplasm] + 8 Phenyloctanoic acid [periplasm] → AMP [cytosol] + H+ [cytosol] + Phenyl Octanoyl CoA Phe C80CoA [cytosol] + Diphosphate [cytosol]
   Genes: k141_104_23 or k141_33_41

46. Acyl CoA dehydrogenase  Phenyloctanoyl CoA (ACOAD14f)
   FAD + Phenyl Octanoyl CoA Phe C80CoA + 2 H+ ⇌ FADH2 + Phenyl octa 2 enoyl CoA  (cytosol)
   Genes: k141_27_56

47. Fatty acid  CoA ligase  Phenyl nonanoate transport via vectoral Co A coupling (FACOALP90t2pp)
   ATP [cytosol] + CoA [cytosol] + H+ [periplasm] + 9 Phenylnonanoic acid [periplasm] → AMP [cytosol] + H+ [cytosol] + Phenyl nonanoyl CoA Phe C90CoA [cytosol] + Diphosphate [cytosol]
   Genes: k141_104_23 or k141_33_41

48. Acyl CoA dehydrogenase  Phenylnonanoyl CoA (ACOAD13f)
   FAD + Phenyl nonanoyl CoA Phe C90CoA + 2 H+ ⇌ FADH2 + Phenyl nona 2 enoyl CoA  (cytosol)
   Genes: k141_27_56

49. 3 hydroxyacyl CoA dehydrogenase  3 oxo  11Z  octadecenyl CoA (HACD20i)
   3 hydroxy 11Z octadecenyl CoA + NAD+ → 3 oxo 11Z octadecenyl CoA + H+ + NADH  (cytosol)
   Genes: k141_96_405

50. Acetyl CoA C acyltransferase  cis hexadec 9 enoyl CoA (KAT20)
   3 oxo 11Z octadecenyl CoA + CoA → Acetyl-CoA + Hexadecenoyl-CoA (n-C16:1CoA)  (cytosol)

51. 3 hydroxyacyl CoA dehydrogenase  3 oxo  7Z  tetradecenyl CoA (HACD22i)
   S 3 hydroxy 7Z tetradecenyl CoA + NAD+ → 3 oxo 7Z tetradecenyl CoA + H+ + NADH  (cytosol)
   Genes: k141_96_405

52. 3 hydroxyacyl CoA dehydrogenase  3 oxo  5Z  dodedecenyl CoA (HACD23i)
   S 3 hydroxy 5Z dodedecenyl CoA + NAD+ → 3 oxo 5Z dodedecenyl CoA + H+ + NADH  (cytosol)
   Genes: k141_96_405

53. 3 hydroxyacyl CoA dehydrogenase  3 oxo  5Z  tetradecenyl CoA (HACD26i)
   3-hydroxy-(5Z)-dodecenoyl-CoA + NAD+ → 3 oxo 5Z tetradecenyl CoA + H+ + NADH  (cytosol)
   Genes: k141_96_405

54. 3 hydroxyacyl CoA dehydrogenase  3 oxo  5Z 8Z  tetradec dienyl CoA (HACD31i)
   S 3 hydroxy 5Z 8Z tetradecedienyl CoA + NAD+ → 3 oxo 5Z 8Z tetradec dienyl CoA + H+ + NADH  (cytosol)
   Genes: k141_96_405

55. 3 hydroxyacyl CoA dehydrogenase  3 oxo  6Z  dodedecenyl CoA (HACD32i)
   S 3 hydroxy 6Z dodedecenyl CoA + NAD+ → 3 oxo 6Z dodedecenyl CoA + H+ + NADH  (cytosol)
   Genes: k141_96_405

56. 3 hydroxyacyl CoA dehydrogenase  3 oxo  4Z  decenyl CoA (HACD33i)
   3 Hydroxy 4Z decenoyl CoA + NAD+ → 3 oxo 4Z decenoyl CoA + H+ + NADH  (cytosol)
   Genes: k141_96_405

57. Malonyl-CoA Decarboxylase cytoplasmic (MCD), EC 4.1.1.9
   H+ + Malonyl CoA → Acetyl-CoA + CO2  (cytosol)
   Genes: k141_108_27 and k141_47_60
   Rhea 18781, 18782; KEGG R00233; MetaNetX MNXR101412

58. Fatty acid CoA thioesterase  nonanoate (FACOAE90)
   H2O + Nonanoyl CoA → CoA + H+ + Nonanoate  (cytosol)

59. Fatty acid  CoA ligase  nonanoic acid (FACOAL90i)
   ATP + CoA + Nonanoate → AMP + Nonanoyl CoA + Diphosphate  (cytosol)
   Genes: k141_104_23

Genes: k141_27_56, k141_114_22, k141_104_23, k141_104_53, k141_72_47, k141_94_148, k141_33_41, k141_33_24, k141_46_3, k141_96_405, k141_108_27, k141_47_60